A KEGG organism pathway
Organism: Rhizobium sp. Y9 (Prokaryotes > Bacteria > Alphaproteobacteria > Rhizobium)
Derived from the reference map by orthology, which does not show that the pathway is active here.
Only part of this genome's gene assignments is listed here.

Reaction sequence 1
1. Propanoyl-CoA => (S)-Methylmalonyl-CoA. ATP + Propanoyl-CoA + HCO3- <=> ADP + Orthophosphate + (S)-Methylmalonyl-CoA (R01859, EC 6.4.1.3). Catalysed by propionyl-CoA carboxylase alpha subunit: BLX90_16115; propionyl-CoA carboxylase beta subunit: BLX90_16130; acetyl-CoA/propionyl-CoA/long-chain acyl-CoA carboxylase, biotin carboxylase, biotin carboxyl carrier protein: BLX90_18035.
2. (S)-Methylmalonyl-CoA <=> (R)-Methylmalonyl-CoA. (R)-Methylmalonyl-CoA <=> (S)-Methylmalonyl-CoA (R02765, EC 5.1.99.1). Catalysed by methylmalonyl-CoA/ethylmalonyl-CoA epimerase: BLX90_16105.
3. (R)-Methylmalonyl-CoA <=> Succinyl-CoA (R00833, EC 5.4.99.2). Catalysed by methylmalonyl-CoA mutase: BLX90_16110.

Further reactions
- Propanoyl-CoA <=> Propenoyl-CoA. Electron-transferring flavoprotein + Propanoyl-CoA <=> Reduced electron-transferring flavoprotein + Propenoyl-CoA (R04432, EC 1.3.8.1). Catalysed by butyryl-CoA dehydrogenase: BLX90_15665.
- Propenoyl-CoA <=> 3-Hydroxypropionyl-CoA. 3-Hydroxypropionyl-CoA <=> Propenoyl-CoA + H2O (R03045, EC 4.2.1.17). Catalysed by enoyl-CoA hydratase: BLX90_13150; 3-hydroxyacyl-CoA dehydrogenase / enoyl-CoA hydratase / 3-hydroxybutyryl-CoA epimerase: BLX90_00760.
- 3-Oxopropanoate => Acetyl-CoA. 3-Oxopropanoate + CoA + NAD+ <=> Acetyl-CoA + CO2 + NADH + H+ (R00705, EC 1.2.1.18, 1.2.1.27). Catalysed by malonate-semialdehyde dehydrogenase (acetylating) / methylmalonate-semialdehyde dehydrogenase: BLX90_12595.
- 3-Oxopropanoate => Acetyl-CoA. 3-Oxopropanoate + CoA + NADP+ <=> Acetyl-CoA + CO2 + NADPH + H+ (R00706, EC 1.2.1.18). Catalysed by malonate-semialdehyde dehydrogenase (acetylating) / methylmalonate-semialdehyde dehydrogenase: BLX90_12595.
- (Z)-But-2-ene-1,2,3-tricarboxylate <=> (2S,3R)-3-Hydroxybutane-1,2,3-tricarboxylate. (2S,3R)-3-Hydroxybutane-1,2,3-tricarboxylate <=> (Z)-But-2-ene-1,2,3-tricarboxylate + H2O (R04425, EC 4.2.1.99). Catalysed by aconitate hydratase 2 / 2-methylisocitrate dehydratase: BLX90_13610; aconitate hydratase A / 2-methylisocitrate dehydratase: BLX90_10910, BLX90_23230.
- (2S,3R)-3-Hydroxybutane-1,2,3-tricarboxylate <=> Succinate. (2S,3R)-3-Hydroxybutane-1,2,3-tricarboxylate <=> Pyruvate + Succinate (R00409, EC 4.1.3.30). Catalysed by isocitrate/methylisocitrate lyase: BLX90_01325.
- Propanoyl-CoA <=> Propionyladenylate. Propionyladenylate + CoA <=> AMP + Propanoyl-CoA (R00926, EC 6.2.1.1). Catalysed by acetyl-CoA synthetase: BLX90_11190.
- Propionyladenylate <=> Propanoate. ATP + Propanoate <=> Diphosphate + Propionyladenylate (R01354, EC 6.2.1.1). Catalysed by acetyl-CoA synthetase: BLX90_11190.
- Thiamin diphosphate + 2-Oxobutanoate => 2-(alpha-Hydroxypropyl)thiamine diphosphate. 2-Oxobutanoate + Thiamin diphosphate <=> 2-(alpha-Hydroxypropyl)thiamine diphosphate + CO2 (R10996, EC 1.2.4.4). Catalysed by 2-oxoisovalerate dehydrogenase E1 component subunit alpha: BLX90_15660; 2-oxoisovalerate dehydrogenase E1 component subunit beta: BLX90_15655.
- 2-(alpha-Hydroxypropyl)thiamine diphosphate + Enzyme N6-(lipoyl)lysine <=> Enzyme N6-(S-propyldihydrolipoyl)lysine + Thiamin diphosphate (R10997, EC 1.2.4.4). Catalysed by 2-oxoisovalerate dehydrogenase E1 component subunit alpha: BLX90_15660; 2-oxoisovalerate dehydrogenase E1 component subunit beta: BLX90_15655.
- Enzyme N6-(S-propyldihydrolipoyl)lysine => Enzyme N6-(dihydrolipoyl)lysine + Propanoyl-CoA. Propanoyl-CoA + Enzyme N6-(dihydrolipoyl)lysine <=> CoA + Enzyme N6-(S-propyldihydrolipoyl)lysine (R10998, EC 2.3.1.168). Catalysed by 2-oxoisovalerate dehydrogenase E2 component (dihydrolipoyl transacylase): BLX90_15650.
- Enzyme N6-(dihydrolipoyl)lysine => Enzyme N6-(lipoyl)lysine. Enzyme N6-(dihydrolipoyl)lysine + NAD+ <=> Enzyme N6-(lipoyl)lysine + NADH + H+ (R07618, EC 1.8.1.4). Catalysed by dihydrolipoyl dehydrogenase: BLX90_05165, BLX90_10640.
- 3-Oxopropanoate <=> beta-Alanine. L-Alanine + 3-Oxopropanoate <=> Pyruvate + beta-Alanine (R00907, EC 2.6.1.18). Catalysed by beta-alanine--pyruvate transaminase: BLX90_20590.
- Acetyl-CoA => Malonyl-CoA. ATP + Acetyl-CoA + HCO3- <=> ADP + Orthophosphate + Malonyl-CoA (R00742, EC 6.4.1.2). Catalysed by acetyl-CoA carboxylase, biotin carboxylase subunit: BLX90_04810, BLX90_19605; acetyl-CoA carboxylase carboxyl transferase subunit alpha: BLX90_16355; acetyl-CoA carboxylase carboxyl transferase subunit beta: BLX90_11735; acetyl-CoA carboxylase biotin carboxyl carrier protein: BLX90_04815; acetyl-CoA/propionyl-CoA/long-chain acyl-CoA carboxylase, biotin carboxylase, biotin carboxyl carrier protein: BLX90_18035.
- (S)-Methylmalonate semialdehyde => Propanoyl-CoA. (S)-Methylmalonate semialdehyde + CoA + NAD+ <=> Propanoyl-CoA + CO2 + NADH + H+ (R00935, EC 1.2.1.27). Catalysed by malonate-semialdehyde dehydrogenase (acetylating) / methylmalonate-semialdehyde dehydrogenase: BLX90_12595.
- Succinate <=> Succinyl-CoA. ATP + Succinate + CoA <=> ADP + Orthophosphate + Succinyl-CoA (R00405, EC 6.2.1.5). Catalysed by succinyl-CoA synthetase alpha subunit: BLX90_10665; succinyl-CoA synthetase beta subunit: BLX90_10670.
- Glycerone phosphate => Methylglyoxal. Glycerone phosphate <=> Methylglyoxal + Orthophosphate (R01016, EC 4.2.3.3). Catalysed by methylglyoxal synthase: BLX90_12510.

The pathway described above: Propanoate metabolism - Rhizobium sp. Y9
KEGG pathway rhiy00640
Class: Metabolism > Carbohydrate metabolism

Modules complete in this genome
- Propanoyl-CoA metabolism, propanoyl-CoA => succinyl-CoA (M00741)
